# Cardiolipin Biosynthesis CL(18:1(9Z)/18:1(9Z)/20:5(5Z,8Z,11Z,14Z,17Z)/14:0) (SMP0652863)

Organism: Rattus norvegicus
Category: Metabolite Pathway / Metabolic
Propagated by homology from SMP0214700

## Description
Cardiolipin (CL) is an important component of the inner mitochondrial membrane where it constitutes about 20% of the total lipid composition. It is essential for the optimal function of numerous enzymes that are involved in mitochondrial energy metabolism (Wikipedia). Cardiolipin biosynthesis occurs mainly in the mitochondria, but there also exists an alternative synthesis route for CDP-diacylglycerol that takes place in the endoplasmic reticulum. This second route may supplement this pathway. All membrane-localized enzymes are coloured dark green in the image. First, dihydroxyacetone phosphate (or glycerone phosphate) from glycolysis is used by the cytosolic enzyme glycerol-3-phosphate dehydrogenase [NAD(+)] to synthesize sn-glycerol 3-phosphate. Second, the mitochondrial outer membrane enzyme glycerol-3-phosphate acyltransferase esterifies an acyl-group to the sn-1 position of sn-glycerol 3-phosphate to form 1-acyl-sn-glycerol 3-phosphate (lysophosphatidic acid or LPA). Third, the enzyme 1-acyl-sn-glycerol-3-phosphate acyltransferase converts LPA into phosphatidic acid (PA or 1,2-diacyl-sn-glycerol 3-phosphate) by esterifying an acyl-group to the sn-2 position of the glycerol backbone. PA is then transferred to the inner mitochondrial membrane to continue cardiolipin synthesis. Fourth, magnesium-dependent phosphatidate cytidylyltransferase catalyzes the conversion of PA into CDP-diacylglycerol. Fifth, CDP-diacylglycerol--glycerol-3-phosphate 3-phosphatidyltransferase synthesizes phosphatidylglycerophosphate (PGP). Sixth, phosphatidylglycerophosphatase and protein-tyrosine phosphatase dephosphorylates PGP to form phosphatidylglycerol (PG). Last, cardiolipin synthase catalyzes the synthesis of cardiolipin by transferring a phosphatidyl group from a second CDP-diacylglycerol to PG. It requires a divalent metal cation cofactor.

## References
PMID 15057822, PMID 22673903, PMID 15489334, PMID 15632090